Tryptophan metabolism in Clostridium bolteae 90B7
Subsystem of AGORA2 Clostridium bolteae 90B7, a genome-scale metabolic model of Clostridium bolteae 90B7, version 2.01. It holds 13 reactions and 17 genes.

- 2 Acetyl-CoA <=> Acetoacetyl-CoA + Coenzyme A in the cytosol. Acetyl Coenzyme A C-Acetyltransferase (EC 2.3.1.9), encoded by (HMPREF1096_RS10975 or WP_002565200.1 or WP_002565501.1 or HMPREF1096_RS04640 or HMPREF1096_RS06115) or (HMPREF1096_RS10975 or HMPREF1096_RS04640 or HMPREF1096_RS06115).
- 2-aminomuconate(2-) + Water + proton + Nicotinamide adenine dinucleotide phosphate - reduced => 2-oxoadipate(2-) + Nicotinamide adenine dinucleotide phosphate + Ammonium in the cytosol. 2-Aminomuconate Reductase (EC 1.5.1.-), encoded by WP_002567473.1.
- chorismate + L-glutamine => anthranilate + L-glutamate + proton + Pyruvate in the cytosol. anthranilate synthase (EC 4.1.3.27), encoded by HMPREF1096_RS09890 and HMPREF1096_RS09895.
- anthranilate + 5-Phospho-alpha-D-ribose 1-diphosphate => Diphosphate + N-(5-Phospho-D-ribosyl)anthranilate in the cytosol. anthranilate phosphoribosyltransferase (EC 2.4.2.18), encoded by WP_002566225.1 or HMPREF1096_RS09885.
- N-(5-Phospho-D-ribosyl)anthranilate <=> 1-(2-Carboxyphenylamino)-1-deoxy-D-ribulose 5-phosphate in the cytosol. phosphoribosylanthranilate isomerase (EC 5.3.1.24), encoded by HMPREF1096_RS09875.
- 1-(2-Carboxyphenylamino)-1-deoxy-D-ribulose 5-phosphate + proton => C-(3-Indolyl)-glycerol 3-phosphate + Carbon dioxide + Water in the cytosol. indole-3-glycerol-phosphate synthase (EC 4.1.1.48), encoded by HMPREF1096_RS09880.
- C-(3-Indolyl)-glycerol 3-phosphate + L-serine => Glyceraldehyde 3-phosphate + Water + L-tryptophan in the cytosol. tryptophan synthase (indoleglycerol phosphate) (EC 4.2.1.20), encoded by HMPREF1096_RS09870 and HMPREF1096_RS09865.
- C-(3-Indolyl)-glycerol 3-phosphate <=> Glyceraldehyde 3-phosphate + Indole in the cytosol. (1S,2R)-1-C-(indol-3-yl)glycerol 3-phosphate (EC 4.2.1.20), encoded by HMPREF1096_RS09870 and HMPREF1096_RS09865.
- Indole + L-serine => Water + L-tryptophan in the cytosol. tryptophan synthase (indole) (EC 4.2.1.122, 4.2.1.20), encoded by HMPREF1096_RS09865 and HMPREF1096_RS09870.
- chorismate + Ammonium => anthranilate + Water + proton + Pyruvate in the cytosol. anthranilate synthase 2 (EC 4.1.3.27), encoded by HMPREF1096_RS09890 and HMPREF1096_RS09895.
- 5-(beta-Formylethyl)-4,6-dihydroxypicolinate + Water + Nicotinamide adenine dinucleotide phosphate <=> 5-(beta-Carboxyethyl)-4,6-dihydroxypicolinate + 2 proton + Nicotinamide adenine dinucleotide phosphate - reduced in the cytosol. 5-(2-Formylethyl)-4,6-dihydroxypicolinate: NADP+ Oxidoreductase, encoded by WP_002564361.1 or HMPREF1096_RS00390.
- 5-(beta-Formylethyl)-4,6-dihydroxypicolinate + Water + Nicotinamide adenine dinucleotide <=> 5-(beta-Carboxyethyl)-4,6-dihydroxypicolinate + 2 proton + Nicotinamide adenine dinucleotide - reduced in the cytosol. 5-(2-Formylethyl)-4,6-dihydroxypicolinate: NAD+ Oxidoreductase, encoded by WP_002564361.1 or HMPREF1096_RS00390.
- cis,cis-2-amino-3-(3-oxoprop-1-enyl)but-2-enedioate + proton => 2-aminomuconate 6-semialdehyde(1-) + Carbon dioxide in the cytosol. Picolinic Acid Decarboxylase (EC 4.1.1.45), encoded by WP_038282016.1.